Carnitine shuttle in an organism or community that the file does not name
Subsystem of Skeletal Muscle ['T3(81416)'] (ACabbia/tissueModels-distance), a genome-scale metabolic model of an organism or community that the file does not name. It holds 80 reactions and 6 genes.
The model file names no subsystems; reactions are grouped by the subsystem or pathway that their identifiers have in BiGG, VMH, KEGG or MetaCyc, so a group may be only a fragment of its pathway.

1. carnitine O-aceyltransferase, peroxisomal
   (R)-carnitine + propionyl-CoA(4-) <=> coenzyme A(4-) + O-propanoylcarnitine  (peroxisome)
   Genes: HGNC:2342

2. transport into the cytosol from peroxisome (carnitine)
   O-propanoylcarnitine [peroxisome] => O-propanoylcarnitine [cytoplasm]

3. transport into the mitochondria from cytosol (carnitine)
   O-propanoylcarnitine [cytoplasm] => O-propanoylcarnitine [mitochondrion]
   Genes: HGNC:1421

4. carnitine O-aceyltransferase, mitochondrial
   coenzyme A(4-) + O-propanoylcarnitine <=> (R)-carnitine + propionyl-CoA(4-)  (mitochondrion)
   Genes: HGNC:2342

5. 2,6 dimethylheptanoly CoA carnitine transferase
   coenzyme A(4-) + 2,6 dimethylheptanoyl carnitine <=> (R)-carnitine + 2,6-dimethylheptanoyl-CoA(4-)  (mitochondrion)

6. carnitine/acylcarnitine translocase
   arachidyl carnitine [cytoplasm] + (R)-carnitine [mitochondrion] => arachidyl carnitine [mitochondrion] + (R)-carnitine [cytoplasm]
   Genes: HGNC:1421

7. carnitine acyltransferase II
   arachidyl carnitine + coenzyme A(4-) => icosanoyl-CoA + (R)-carnitine  (mitochondrion)
   Genes: HGNC:2330

8. carnitine/acylcarnitine translocase
   (R)-carnitine [mitochondrion] + O-palmitoyl-L-carnitine [cytoplasm] => (R)-carnitine [cytoplasm] + O-palmitoyl-L-carnitine [mitochondrion]
   Genes: HGNC:1421

9. carnitine O-palmitoyltransferase
   (7Z,10Z,13Z,16Z)-docosatetraenoyl-CoA(4-) + (R)-carnitine => Adrenyl carnitine + coenzyme A(4-)  (cytoplasm)
   Genes: HGNC:18540 or HGNC:2328 or HGNC:2329

10. transport into the mitochondria (carnitine)
   Adrenyl carnitine [cytoplasm] => Adrenyl carnitine [mitochondrion]
   Genes: HGNC:1421

11. carnitine transferase
   Adrenyl carnitine + coenzyme A(4-) => (7Z,10Z,13Z,16Z)-docosatetraenoyl-CoA(4-) + (R)-carnitine  (mitochondrion)
   Genes: HGNC:2330

12. carnitine/acylcarnitine translocase
   (R)-carnitine [mitochondrion] + stearoylcarnitine [cytoplasm] => (R)-carnitine [cytoplasm] + stearoylcarnitine [mitochondrion]
   Genes: HGNC:1421

13. carnitine acyltransferase I
   icosanoyl-CoA + (R)-carnitine => arachidyl carnitine + coenzyme A(4-)  (cytoplasm)
   Genes: HGNC:18540 or HGNC:2328 or HGNC:2329

14. carnitine O-acetyltransferase, EC 2.3.1.7
   acetyl-CoA(4-) + (R)-carnitine <=> O-acetyl-L-carnitine + coenzyme A(4-)  (cytoplasm)
   Genes: HGNC:2342

15. DMNONCOACRNCPT1
   (R)-carnitine + 4,8 dimethylnonanoyl-CoA <=> coenzyme A(4-) + O-(4,8-dimethylnonanoyl)carnitine  (cytoplasm)

16. 4,8 dimethylnonanoyl carnitine transport (mitochondria)
   O-(4,8-dimethylnonanoyl)carnitine [cytoplasm] <=> O-(4,8-dimethylnonanoyl)carnitine [mitochondrion]

17. carnitine acyltransferase I, EC 2.3.1.21
   (R)-carnitine + palmitoyl-CoA(4-) => coenzyme A(4-) + O-palmitoyl-L-carnitine  (cytoplasm)
   Genes: HGNC:18540 or HGNC:2328 or HGNC:2329

18. production of palmitoleoylcarnitine
   (R)-carnitine + (E)-hexadec-2-enoyl-CoA(4-) => coenzyme A(4-) + O-palmitoleoylcarnitine  (cytoplasm)
   Genes: HGNC:18540 or HGNC:2328 or HGNC:2329

19. C161 transport into the mitochondria
   O-palmitoleoylcarnitine [cytoplasm] => O-palmitoleoylcarnitine [mitochondrion]
   Genes: HGNC:1421

20. transport of Hexadecenoyl-CoA into mitochondrial matrix
   coenzyme A(4-) + O-palmitoleoylcarnitine => (R)-carnitine + (E)-hexadec-2-enoyl-CoA(4-)  (mitochondrion)
   Genes: HGNC:2330

21. carnitine/acylcarnitine translocase
   (R)-carnitine [mitochondrion] + O-tetradecanoyl-L-carnitine [cytoplasm] => (R)-carnitine [cytoplasm] + O-tetradecanoyl-L-carnitine [mitochondrion]
   Genes: HGNC:1421

22. carnitine O-palmitoyltransferase
   (R)-carnitine + (E)-hexadec-2-enoyl-CoA(4-) => coenzyme A(4-) + trans-Hexadec-2-enoyl carnitine  (cytoplasm)
   Genes: HGNC:18540 or HGNC:2328 or HGNC:2329

23. C161 transport into the mitochondria
   trans-Hexadec-2-enoyl carnitine [cytoplasm] => trans-Hexadec-2-enoyl carnitine [mitochondrion]
   Genes: HGNC:1421

24. C161 transport into the mitochondria
   coenzyme A(4-) + trans-Hexadec-2-enoyl carnitine => (R)-carnitine + (E)-hexadec-2-enoyl-CoA(4-)  (mitochondrion)
   Genes: HGNC:2330

25. carnitine acyltransferase I
   (R)-carnitine + stearoyl-CoA(4-) => coenzyme A(4-) + stearoylcarnitine  (cytoplasm)
   Genes: HGNC:18540 or HGNC:2328 or HGNC:2329

26. transport of Octadecenoyl-CoA into mitochondrial matrix
   (R)-carnitine + oleoyl-CoA(4-) => coenzyme A(4-) + (9E)-octadec-9-enoylcarnitine  (cytoplasm)
   Genes: HGNC:18540 or HGNC:2329 or HGNC:2328 or HGNC:2329 or HGNC:2329 or HGNC:2329

27. transport into the mitochondria (carnitine)
   (9E)-octadec-9-enoylcarnitine [cytoplasm] => (9E)-octadec-9-enoylcarnitine [mitochondrion]
   Genes: HGNC:1421

28. transport of Octadecenoyl-CoA into mitochondrial matrix
   coenzyme A(4-) + (9E)-octadec-9-enoylcarnitine => (R)-carnitine + oleoyl-CoA(4-)  (mitochondrion)
   Genes: HGNC:2330

29. carnitine transferase
   coenzyme A(4-) + (9E)-octadec-9-enoylcarnitine => (R)-carnitine + trans-2-octadecenoyl-CoA  (mitochondrion)
   Genes: HGNC:2330

30. carnitine C20:4 transferase
   arachidonoyl-CoA(4-) + (R)-carnitine => C20:4 carnitine + coenzyme A(4-)  (cytoplasm)
   Genes: HGNC:18540 or HGNC:2328 or HGNC:2329

31. arachidonic acid transport into the mitochondria
   C20:4 carnitine [cytoplasm] => C20:4 carnitine [mitochondrion]
   Genes: HGNC:1421

32. arachidonic acid transport into the mitochondria
   C20:4 carnitine + coenzyme A(4-) => arachidonoyl-CoA(4-) + (R)-carnitine  (mitochondrion)
   Genes: HGNC:2330

33. carnitine C22:6 transferase
   docosahexaenoyl-CoA(4-) + (R)-carnitine => cervonyl carnitine + coenzyme A(4-)  (cytoplasm)
   Genes: HGNC:18540 or HGNC:2328 or HGNC:2329

34. C226 transport into the mitochondria
   cervonyl carnitine [cytoplasm] => cervonyl carnitine [mitochondrion]

35. C226 transport into the mitochondria
   cervonyl carnitine + coenzyme A(4-) => docosahexaenoyl-CoA(4-) + (R)-carnitine  (mitochondrion)
   Genes: HGNC:2330

36. carnitine O-palmitoyltransferase
   (R)-carnitine + docosa-4,7,10,13,16-pentaenoyl coenzyme A => coenzyme A(4-) + docosa-4,7,10,13,16-pentaenoyl carnitine  (cytoplasm)
   Genes: HGNC:18540 or HGNC:2328 or HGNC:2329

37. transport into the mitochondria (carnitine)
   docosa-4,7,10,13,16-pentaenoyl carnitine [cytoplasm] => docosa-4,7,10,13,16-pentaenoyl carnitine [mitochondrion]
   Genes: HGNC:1421

38. carnitine transferase
   coenzyme A(4-) + docosa-4,7,10,13,16-pentaenoyl carnitine => (R)-carnitine + docosa-4,7,10,13,16-pentaenoyl coenzyme A  (mitochondrion)
   Genes: HGNC:2330

39. carnitine O-palmitoyltransferase
   (R)-carnitine + all-cis-icosa-8,11,14-trienoyl-CoA => coenzyme A(4-) + dihomo-gamma-linolenyl carnitine  (cytoplasm)
   Genes: HGNC:18540 or HGNC:2328 or HGNC:2329

40. transport into the mitochondria (carnitine)
   dihomo-gamma-linolenyl carnitine [cytoplasm] => dihomo-gamma-linolenyl carnitine [mitochondrion]
   Genes: HGNC:1421

41. carnitine transferase
   coenzyme A(4-) + dihomo-gamma-linolenyl carnitine => (R)-carnitine + all-cis-icosa-8,11,14-trienoyl-CoA  (mitochondrion)
   Genes: HGNC:2330

42. carnitine O-palmitoyltransferase
   (R)-carnitine + (8Z,11Z,14Z,17Z)-icosatetraenoyl-CoA(4-) => coenzyme A(4-) + Eicosatetranoyl carnitine  (cytoplasm)
   Genes: HGNC:18540 or HGNC:2328 or HGNC:2329

43. transport into the mitochondria (carnitine)
   Eicosatetranoyl carnitine [cytoplasm] => Eicosatetranoyl carnitine [mitochondrion]
   Genes: HGNC:1421

44. carnitine transferase
   coenzyme A(4-) + Eicosatetranoyl carnitine => (R)-carnitine + (8Z,11Z,14Z,17Z)-icosatetraenoyl-CoA(4-)  (mitochondrion)
   Genes: HGNC:2330

45. carnitine O-palmitoyltransferase
   (R)-carnitine + trans-2-octadecenoyl-CoA => coenzyme A(4-) + (9E)-octadec-9-enoylcarnitine  (cytoplasm)
   Genes: HGNC:18540 or HGNC:2328 or HGNC:2329

46. carnitine fatty-acyl transferase
   (R)-carnitine + heptadecanoyl coa => coenzyme A(4-) + heptadecanoyl carnitine  (cytoplasm)
   Genes: HGNC:18540 or HGNC:2328 or HGNC:2329

47. heptadecanoate transport into the mitochondria
   heptadecanoyl carnitine [cytoplasm] => heptadecanoyl carnitine [mitochondrion]
   Genes: HGNC:1421

48. heptadecanoate transport into the mitochondria
   coenzyme A(4-) + heptadecanoyl carnitine => (R)-carnitine + heptadecanoyl coa  (mitochondrion)
   Genes: HGNC:2330

49. carnitine O-palmitoyltransferase
   (R)-carnitine + linoelaidyl coenzyme A => coenzyme A(4-) + O-linoelaidylcarnitine  (cytoplasm)
   Genes: HGNC:18540 or HGNC:2328 or HGNC:2329

50. transport into the mitochondria (carnitine)
   O-linoelaidylcarnitine [cytoplasm] => O-linoelaidylcarnitine [mitochondrion]
   Genes: HGNC:1421

51. carnitine transferase
   coenzyme A(4-) + O-linoelaidylcarnitine => (R)-carnitine + linoelaidyl coenzyme A  (mitochondrion)
   Genes: HGNC:2330

52. carnitine O-palmitoyltransferase
   (R)-carnitine + linoleoyl-CoA => coenzyme A(4-) + O-linoleoylcarnitine  (cytoplasm)
   Genes: HGNC:18540 or HGNC:2328 or HGNC:2329

53. transport into the mitochondria (carnitine)
   O-linoleoylcarnitine [cytoplasm] => O-linoleoylcarnitine [mitochondrion]

54. carnitine transferase
   coenzyme A(4-) + O-linoleoylcarnitine => (R)-carnitine + linoleoyl-CoA  (mitochondrion)
   Genes: HGNC:2330

55. carnitine O-palmitoyltransferase
   (R)-carnitine + alpha-linolenoyl-CoA => coenzyme A(4-) + alpha-linolenyl carnitine  (cytoplasm)
   Genes: HGNC:18540 or HGNC:2328 or HGNC:2329

56. transport into the mitochondria (carnitine)
   alpha-linolenyl carnitine [cytoplasm] => alpha-linolenyl carnitine [mitochondrion]
   Genes: HGNC:1421

57. carnitine transferase
   coenzyme A(4-) + alpha-linolenyl carnitine => (R)-carnitine + alpha-linolenoyl-CoA  (mitochondrion)
   Genes: HGNC:2330

58. carnitine O-palmitoyltransferase
   (R)-carnitine + gamma-linolenoyl-CoA(4-) => coenzyme A(4-) + gamma-linolenyl carnitine  (cytoplasm)
   Genes: HGNC:18540 or HGNC:2328 or HGNC:2329

59. transport into the mitochondria (carnitine)
   gamma-linolenyl carnitine [cytoplasm] => gamma-linolenyl carnitine [mitochondrion]
   Genes: HGNC:1421

60. carnitine transferase
   coenzyme A(4-) + gamma-linolenyl carnitine => (R)-carnitine + gamma-linolenoyl-CoA(4-)  (mitochondrion)
   Genes: HGNC:2330

61. carnitine fatty-acyl transferase
   (R)-carnitine + pentadecanoyl Coenzyme A => coenzyme A(4-) + pendtadenoyl carnitine  (cytoplasm)
   Genes: HGNC:18540 or HGNC:2328 or HGNC:2329

62. pentadecanoate transport into the mitochondria
   pendtadenoyl carnitine [cytoplasm] => pendtadenoyl carnitine [mitochondrion]
   Genes: HGNC:1421

63. pentadecanoate transport into the mitochondria
   coenzyme A(4-) + pendtadenoyl carnitine => (R)-carnitine + pentadecanoyl Coenzyme A  (mitochondrion)
   Genes: HGNC:2330

64. carnitine fatty-acyl transferase
   fatty acyl-CoA + (R)-carnitine => O-acyl-L-carnitine + coenzyme A(4-) + 4 H+  (cytoplasm)
   Genes: HGNC:18540 or HGNC:2328 or HGNC:2329

65. R group transport into the mitochondria
   O-acyl-L-carnitine [cytoplasm] => O-acyl-L-carnitine [mitochondrion]
   Genes: HGNC:1421

66. R group transport into the mitochondria
   O-acyl-L-carnitine + coenzyme A(4-) + 4 H+ => fatty acyl-CoA + (R)-carnitine  (mitochondrion)
   Genes: HGNC:2330

67. carnitine O-palmitoyltransferase
   (R)-carnitine + (6Z,9Z,12Z,15Z)-octadecatetraenoyl-CoA(4-) => coenzyme A(4-) + stearidonyl carnitine  (cytoplasm)
   Genes: HGNC:18540 or HGNC:2328 or HGNC:2329

68. transport into the mitochondria (carnitine)
   stearidonyl carnitine [cytoplasm] => stearidonyl carnitine [mitochondrion]
   Genes: HGNC:1421

69. carnitine transferase
   coenzyme A(4-) + stearidonyl carnitine => (R)-carnitine + (6Z,9Z,12Z,15Z)-octadecatetraenoyl-CoA(4-)  (mitochondrion)
   Genes: HGNC:2330

70. carnitine O-palmitoyltransferase
   (R)-carnitine + (5Z,8Z,11Z,14Z,17Z)-icosapentaenoyl-CoA(4-) => coenzyme A(4-) + Timnodonyl carnitine  (cytoplasm)
   Genes: HGNC:18540 or HGNC:2328 or HGNC:2329

71. transport into the mitochondria (carnitine)
   Timnodonyl carnitine [cytoplasm] => Timnodonyl carnitine [mitochondrion]
   Genes: HGNC:1421

72. carnitine transferase
   coenzyme A(4-) + Timnodonyl carnitine => (R)-carnitine + (5Z,8Z,11Z,14Z,17Z)-icosapentaenoyl-CoA(4-)  (mitochondrion)
   Genes: HGNC:2330

73. carnitine acyltransferase I
   (R)-carnitine + myristoyl-CoA(4-) => coenzyme A(4-) + O-tetradecanoyl-L-carnitine  (cytoplasm)
   Genes: HGNC:18540 or HGNC:2328 or HGNC:2329

74. carnitine O-palmitoyltransferase
   (R)-carnitine + (11E)-octadecenoyl-CoA(4-) => coenzyme A(4-) + (R)-oleoylcarnitine  (cytoplasm)
   Genes: HGNC:18540 or HGNC:2328 or HGNC:2329

75. transport into the mitochondria (carnitine)
   (R)-oleoylcarnitine [cytoplasm] => (R)-oleoylcarnitine [mitochondrion]
   Genes: HGNC:1421

76. carnitine transferase
   coenzyme A(4-) + (R)-oleoylcarnitine => (R)-carnitine + (11E)-octadecenoyl-CoA(4-)  (mitochondrion)
   Genes: HGNC:2330

77. carnitine acyltransferase II
   coenzyme A(4-) + O-tetradecanoyl-L-carnitine => (R)-carnitine + myristoyl-CoA(4-)  (mitochondrion)
   Genes: HGNC:2330

78. carnitine acyltransferase II
   coenzyme A(4-) + stearoylcarnitine => (R)-carnitine + stearoyl-CoA(4-)  (mitochondrion)
   Genes: HGNC:2330

79. carnitine acyltransferase II, EC 2.3.1.21
   coenzyme A(4-) + O-palmitoyl-L-carnitine => (R)-carnitine + palmitoyl-CoA(4-)  (mitochondrion)
   Genes: HGNC:2330

80. 2,6 dimethylheptanoyl crn transport
   2,6 dimethylheptanoyl carnitine [cytoplasm] <=> 2,6 dimethylheptanoyl carnitine [mitochondrion]

Genes: HGNC:18540, HGNC:2328, HGNC:2329, HGNC:2330, HGNC:2342, HGNC:1421